Aminosugar metabolism in Lactobacillus coleohominis 101-4-CHN
Subsystem of AGORA 1.03 Lactobacillus coleohominis 101-4-CHN, a genome-scale metabolic model of Lactobacillus coleohominis 101-4-CHN. It holds 13 reactions and 12 genes.

1. N-Acetylneuraminate lyase (ACNML), EC 4.1.3.3
   N-acetylneuraminate => N-acetyl-D-mannosamine + pyruvate  (cytosol)
   Genes: g.2455.peg.1333 or g.2455.peg.1333

2. N-Acetyl-D-Mannosamine Kinase (AMANK), EC 2.7.1.60
   N-acetyl-D-mannosamine + ATP => N-acetyl-D-mannosamine 6-phosphate(2-) + ADP + H+  (cytosol)
   Genes: g.2455.peg.1428

3. N-acetylmannosamine 6-phosphate epimerase (AMANAPEr), EC 5.1.3.9
   N-acetyl-D-mannosamine 6-phosphate(2-) <=> N-acetyl-D-glucosamine 6-phosphate(2-)  (cytosol)
   Genes: g.2455.peg.1116

4. N-Acetylglucosamine-6-Phosphate Deacetylase (AGDC), EC 3.5.1.25
   N-acetyl-D-glucosamine 6-phosphate(2-) + H2O => acetate + D-Glucosamine 6-phosphate  (cytosol)
   Genes: g.2455.peg.1629

5. Glucosamine-6-Phosphate Deaminase (G6PDA), EC 3.5.99.6
   D-Glucosamine 6-phosphate + H2O => D-Fructose 6-phosphate + Ammonium  (cytosol)
   Genes: g.2455.peg.1563

6. Glutamine-Fructose-6-Phosphate Transaminase (GF6PTA), EC 2.6.1.16
   D-Fructose 6-phosphate + L-glutamine => D-Glucosamine 6-phosphate + L-glutamate(1-)  (cytosol)
   Genes: 575594.3.peg.1118

7. UDP-N-acetyl-D-glucosamine 2-epimerase (Hydrolysis) (UAG2EMA), EC 3.2.1.183, 5.1.3.14, 5.1.3.7
   H2O + UDP-N-acetyl-alpha-D-glucosamine(2-) <=> N-acetyl-D-mannosamine + H+ + UDP  (cytosol)
   Genes: g.2455.peg.1265

8. UDP-N-Acetylglucosamine Diphosphorylase (UAGDP), EC 2.7.7.23
   N-Acetyl-D-glucosamine 1-phosphate + H+ + UTP => Diphosphate + UDP-N-acetyl-alpha-D-glucosamine(2-)  (cytosol)
   Genes: 575594.3.peg.1451

9. UDP-N-acetylglucosamine 2-epimerase (UAG2E), EC 5.1.3.14
   UDP-N-acetyl-alpha-D-glucosamine(2-) <=> UDP-N-acetyl-D-mannosamine  (cytosol)
   Genes: g.2455.peg.1265

10. beta-1,4-N-acetylmannosaminyltransferase (UACMAMAT)
   UDP-N-acetyl-D-mannosamine + Undecaprenyl diphospho N-acetyl-glucosamine <=> N-Acetyl-beta-D-mannosaminyl-1,4-N-acetyl-D- glucosaminyldiphosphoundecaprenol + H+ + UDP  (cytosol)
   Genes: unknown gene

11. UDP-N-Acetylglucosamine 4-Epimerase (UAG4E), EC 5.1.3.2, 5.1.3.7
   UDP-N-acetyl-alpha-D-glucosamine(2-) <=> UDP-N-acetyl-D-galactosamine(2-)  (cytosol)
   Genes: g.2455.peg.606

12. UDP-N-acetylglucosamine 1-carboxyvinyltransferase (EC 2.5.1.7) (UAGCVT_r)
   Phosphoenolpyruvate + UDP-N-acetyl-alpha-D-glucosamine(2-) <=> phosphate + UDP-N-acetyl-3-O-(1-carboxyvinyl)-D-glucosamine  (cytosol)
   Genes: g.2455.peg.485 or g.2455.peg.980

13. UDPgalactopyranose mutase (UDPGALM), EC 5.4.99.9
   UDP-D-galactose(2-) => UDP-D-galacto-1,4-furanose  (cytosol)
   Genes: g.2455.peg.1580